One subsystem of Arnold2014_fum2_Cold_Loopless_Cyclic (HAHerrmann/FluxSamplingCol0Fum2), a genome-scale metabolic model of Arabidopsis thaliana: 4 reactions and 6 genes.

reaction | equation | compartment | EC | gene rule | PMID
F6P transketolase | Fructose 6-phosphate + Glyceraldehyde 3-phosphate <-> Erythrose 4-phosphate + Xylulose 5-phosphate | chloroplast | 2.2.1.1 | 2*(AT3G60750 or AT2G45290) | -
S7P transketolase | Sedoheptulose 7-phosphate + Glyceraldehyde 3-phosphate <-> Xylulose 5-phosphate + Ribose 5-phosphate | chloroplast | 2.2.1.1 | 2*(AT3G60750 or AT2G45290) | -
R5P isomerase | Ribose 5-phosphate <-> Ribulose 5-phosphate | chloroplast | 5.3.1.6 | 2*(EMB3119) | -
Ru5P epimerase | Xylulose 5-phosphate <-> Ribulose 5-phosphate | chloroplast | 5.1.3.1 | 8*(RPE) | -

Genes: 2*, AT3G60750, AT2G45290, 8*, RPE, EMB3119

Subsystem: Calvin-Benson cycle, pentose phosphate pathway